# Exopolysaccharide biosynthesis - Stenotrophomonas maltophilia D457
KEGG pathway smz00543
Organism: Stenotrophomonas maltophilia D457 (Prokaryotes > Bacteria > other Gammaproteobacteria > Stenotrophomonas)
Derived from the reference map by orthology, which does not show that the pathway is active here.
Class: Metabolism > Glycan biosynthesis and metabolism

## Genes
hmsR (SMD_2863): Biofilm PGA synthesis N-glycosyltransferase PgaC [K11936; EC 2.4.1.-]
hmsS (SMD_2864): Biofilm PGA synthesis auxiliary protein PgaD [K11937]
